A KEGG organism pathway
Organism: Caballeronia cordobensis (Prokaryotes > Bacteria > Betaproteobacteria > Caballeronia) (part 4 of 4)
Derived from the reference map by orthology, which does not show that the pathway is active here.

[Further reactions]
- 2,3,4,5-Tetrahydrodipicolinate <=> (2S,4S)-4-Hydroxy-2,3,4,5-tetrahydrodipicolinate. 2,3,4,5-Tetrahydrodipicolinate + NAD+ + H2O <=> (2S,4S)-4-Hydroxy-2,3,4,5-tetrahydrodipicolinate + NADH + H+ (R04198, EC 1.17.1.8). Catalysed by 4-hydroxy-tetrahydrodipicolinate reductase: dapB (BRPE67_ACDS22790).
- 2,3,4,5-Tetrahydrodipicolinate <=> (2S,4S)-4-Hydroxy-2,3,4,5-tetrahydrodipicolinate. 2,3,4,5-Tetrahydrodipicolinate + NADP+ + H2O <=> (2S,4S)-4-Hydroxy-2,3,4,5-tetrahydrodipicolinate + NADPH + H+ (R04199, EC 1.17.1.8). Catalysed by 4-hydroxy-tetrahydrodipicolinate reductase: dapB.
- 3-Chloro-cis,cis-muconate <=> Protoanemonin. 3-Chloro-cis,cis-muconate <=> Protoanemonin + Hydrochloric acid + CO2 (R05390, EC 5.5.1.1). Catalysed by muconate cycloisomerase: BRPE67_ACDS14150, BRPE67_DCDS03870.
- Protoanemonin <=> cis-Acetylacrylate. Protoanemonin + H2O <=> cis-Acetylacrylate (R05510, EC 3.1.1.45). Catalysed by carboxymethylenebutenolidase: BRPE67_ACDS21040, BRPE67_ACDS27940, BRPE67_BCDS14970, BRPE67_DCDS13400.
- 2-Bromomaleylacetate <=> 2-Maleylacetate. 2-Bromomaleylacetate + NADH + H+ <=> 2-Maleylacetate + NAD+ + Bromide (R07781, EC 1.3.1.32). Catalysed by maleylacetate reductase: BRPE67_CCDS00230, BRPE67_CCDS06500, BRPE67_DCDS07490, BRPE67_ECDS03110.
- 2,3,4,5-Tetrahydrodipicolinate <=> N-Succinyl-2-L-amino-6-oxoheptanedioate. Succinyl-CoA + 2,3,4,5-Tetrahydrodipicolinate + H2O <=> CoA + N-Succinyl-2-L-amino-6-oxoheptanedioate (R04365, EC 2.3.1.117). Catalysed by 2,3,4,5-tetrahydropyridine-2,6-dicarboxylate N-succinyltransferase: dapD (BRPE67_ACDS10820).
- N-Succinyl-LL-2,6-diaminoheptanedioate <=> N-Succinyl-2-L-amino-6-oxoheptanedioate. N-Succinyl-LL-2,6-diaminoheptanedioate + 2-Oxoglutarate <=> N-Succinyl-2-L-amino-6-oxoheptanedioate + L-Glutamate (R04475, EC 2.6.1.17). Catalysed by acetylornithine/N-succinyldiaminopimelate aminotransferase: argD (BRPE67_ACDS05570); N-succinyldiaminopimelate aminotransferase: BRPE67_ACDS10830.
- 4-Carboxy-4-hydroxy-2-oxoadipate <=> (1E,3E)-4-Hydroxybuta-1,3-diene-1,2,4-tricarboxylate. 4-Carboxy-4-hydroxy-2-oxoadipate <=> (1E)-4-Oxobut-1-ene-1,2,4-tricarboxylate + H2O (R04478, EC 4.2.1.83). Catalysed by 4-oxalmesaconate hydratase: BRPE67_BCDS04970, BRPE67_DCDS11740.
- cis-4-Carboxymethylenebut-2-en-4-olide <=> 2-Maleylacetate. cis-4-Carboxymethylenebut-2-en-4-olide + H2O <=> 2-Maleylacetate (R03893, EC 3.1.1.45). Catalysed by carboxymethylenebutenolidase: BRPE67_ACDS21040, BRPE67_ACDS27940, BRPE67_BCDS14970, BRPE67_DCDS13400.
- Ethanol <=> Acetaldehyde. Ethanol + 2 Ferricytochrome c <=> 2 Ferrocytochrome c + Acetaldehyde + 2 H+ (R05198, EC 1.1.2.8). Catalysed by alcohol dehydrogenase (cytochrome c): BRPE67_BCDS14270, BRPE67_DCDS09590.
- 2-Chloroethanol <=> Chloroacetaldehyde. 2-Chloroethanol + 2 Ferricytochrome c <=> Chloroacetaldehyde + 2 Ferrocytochrome c + 2 H+ (R05285, EC 1.1.2.8). Catalysed by alcohol dehydrogenase (cytochrome c): BRPE67_BCDS14270, BRPE67_DCDS09590.
- Chloroacetaldehyde <=> Chloroacetic acid. Chloroacetaldehyde + NAD+ + H2O <=> Chloroacetic acid + NADH + H+ (R05286, EC 1.2.1.3). Catalysed by aldehyde dehydrogenase (NAD+): BRPE67_ACDS20790, badh, BRPE67_BCDS14650, BRPE67_CCDS00220, BRPE67_CCDS01390, BRPE67_CCDS01880, BRPE67_CCDS02050, BRPE67_CCDS13780, BRPE67_CCDS14410, BRPE67_DCDS07620.
- Chloroacetic acid <=> Glycolate. Chloroacetic acid + H2O <=> Glycolate + Hydrochloric acid (R05287, EC 3.8.1.2, 3.8.1.3). Catalysed by 2-haloacid dehalogenase: BRPE67_ACDS10580, BRPE67_ACDS24050, BRPE67_CCDS01890, BRPE67_CCDS13430, BRPE67_CCDS13690, BRPE67_DCDS09120; haloacetate dehalogenase: BRPE67_ACDS00790, BRPE67_CCDS06460.
- 4-Methylmuconolactone <=> 3-Methyl-cis,cis-hexadienedioate (R05300, EC 5.5.1.1). Catalysed by muconate cycloisomerase: BRPE67_ACDS14150, BRPE67_DCDS03870.
- trans-3-Chloro-2-propene-1-ol <=> trans-3-Chloroallyl aldehyde. trans-3-Chloro-2-propene-1-ol + NAD+ <=> trans-3-Chloroallyl aldehyde + NADH + H+ (R05233, EC 1.1.1.1). Catalysed by S-(hydroxymethyl)glutathione dehydrogenase / alcohol dehydrogenase: BRPE67_ACDS04890, BRPE67_CCDS12420, BRPE67_CCDS12690; alcohol dehydrogenase, propanol-preferring: BRPE67_BCDS09110.
- trans-3-Chloroallyl aldehyde <=> trans-3-Chloroacrylic acid. trans-3-Chloroallyl aldehyde + H2O <=> trans-3-Chloroacrylic acid + 2 H+ (R05237, EC 1.2.1.3). Catalysed by aldehyde dehydrogenase (NAD+): BRPE67_ACDS20790, badh, BRPE67_BCDS14650, BRPE67_CCDS00220, BRPE67_CCDS01390, BRPE67_CCDS01880, BRPE67_CCDS02050, BRPE67_CCDS13780, BRPE67_CCDS14410, BRPE67_DCDS07620.
- cis-3-Chloro-2-propene-1-ol <=> cis-3-Chloroallyl aldehyde. cis-3-Chloro-2-propene-1-ol + NAD+ <=> cis-3-Chloroallyl aldehyde + NADH + H+ (R05234, EC 1.1.1.1). Catalysed by S-(hydroxymethyl)glutathione dehydrogenase / alcohol dehydrogenase: BRPE67_ACDS04890, BRPE67_CCDS12420, BRPE67_CCDS12690; alcohol dehydrogenase, propanol-preferring: BRPE67_BCDS09110.
- cis-3-Chloroallyl aldehyde <=> cis-3-Chloroacrylic acid. cis-3-Chloroallyl aldehyde + H2O <=> cis-3-Chloroacrylic acid + 2 H+ (R05238, EC 1.2.1.3). Catalysed by aldehyde dehydrogenase (NAD+): BRPE67_ACDS20790, badh, BRPE67_BCDS14650, BRPE67_CCDS00220, BRPE67_CCDS01390, BRPE67_CCDS01880, BRPE67_CCDS02050, BRPE67_CCDS13780, BRPE67_CCDS14410, BRPE67_DCDS07620.
- 4-Hydroxyphthalate <=> 3-Hydroxybenzoate. 4-Hydroxyphthalate <=> 3-Hydroxybenzoate + CO2 (R05375, EC 4.1.1.55). Catalysed by 4,5-dihydroxyphthalate decarboxylase: BRPE67_BCDS04060, BRPE67_DCDS10030, BRPE67_DCDS10120.
- 2-Hydroxy-1,4-benzoquinone <=> Benzene-1,2,4-triol. 2-Hydroxy-1,4-benzoquinone + NADH + H+ <=> Benzene-1,2,4-triol + NAD+ (R05399, EC 1.6.5.7). Catalysed by 2-hydroxy-1,4-benzoquinone reductase: BRPE67_BCDS00600.
- Phenylacetaldehyde <=> Phenylacetic acid. Phenylacetaldehyde + NAD+ + H2O <=> Phenylacetic acid + NADH + H+ (R02536, EC 1.2.1.39). Catalysed by phenylacetaldehyde dehydrogenase: BRPE67_BCDS08350, BRPE67_DCDS01210.
- Benzoylacetyl-CoA <=> Benzoyl-CoA. Benzoylacetyl-CoA + CoA <=> Benzoyl-CoA + Acetyl-CoA (R05506, EC 2.3.1.16). Catalysed by acetyl-CoA acyltransferase: BRPE67_ACDS02990.
- 3-(3-Hydroxyphenyl)propanoic acid <=> 3-(2,3-Dihydroxyphenyl)propanoate. 3-(3-Hydroxyphenyl)propanoic acid + Oxygen + NADH + H+ <=> 3-(2,3-Dihydroxyphenyl)propanoate + H2O + NAD+ (R06786, EC 1.14.13.127). Catalysed by 3-(3-hydroxy-phenyl)propionate hydroxylase: BRPE67_BCDS06410.
- Phenylpropanoate <=> cis-3-(Carboxy-ethyl)-3,5-cyclo-hexadiene-1,2-diol. Phenylpropanoate + Oxygen + NADH + H+ <=> cis-3-(Carboxy-ethyl)-3,5-cyclo-hexadiene-1,2-diol + NAD+ (R06782, EC 1.14.12.19). Catalysed by 3-phenylpropionate/trans-cinnamate dioxygenase ferredoxin reductase component: BRPE67_CCDS00760, BRPE67_DCDS01240, BRPE67_DCDS01310, BRPE67_DCDS05000, BRPE67_DCDS06720, BRPE67_DCDS08190; 3-phenylpropionate/trans-cinnamate dioxygenase ferredoxin component: BRPE67_CCDS00880, BRPE67_CCDS13360, BRPE67_DCDS08200, BRPE67_DCDS08780, BRPE67_ECDS03370.
- 4-Chlorocatechol <=> 3-Chloro-cis,cis-muconate. 4-Chlorocatechol + Oxygen <=> 3-Chloro-cis,cis-muconate (R04258, EC 1.13.11.1). Catalysed by catechol 1,2-dioxygenase: BRPE67_ACDS14130, BRPE67_CCDS12560, BRPE67_DCDS03890.
- Lactoyl-CoA <=> (S)-Lactate. Lactoyl-CoA + Acetate <=> (S)-Lactate + Acetyl-CoA (R05508, EC 2.8.3.1). Catalysed by propionate CoA-transferase: BRPE67_BCDS07830, BRPE67_CCDS12290, BRPE67_CCDS12300, BRPE67_DCDS02830, BRPE67_DCDS02870.
- cis-2-Chloro-4-carboxymethylenebut-2-en-1,4-olide <=> 2-Chloromaleylacetate. cis-2-Chloro-4-carboxymethylenebut-2-en-1,4-olide + H2O <=> 2-Chloromaleylacetate (R05511, EC 3.1.1.45). Catalysed by carboxymethylenebutenolidase: BRPE67_ACDS21040, BRPE67_ACDS27940, BRPE67_BCDS14970, BRPE67_DCDS13400.
- trans-4-Carboxymethylenebut-2-en-4-olide <=> 2-Maleylacetate. trans-4-Carboxymethylenebut-2-en-4-olide + H2O <=> 2-Maleylacetate (R06838, EC 3.1.1.45). Catalysed by carboxymethylenebutenolidase: BRPE67_ACDS21040, BRPE67_ACDS27940, BRPE67_BCDS14970, BRPE67_DCDS13400.
- Urea-1-carboxylate <=> CO2. Urea-1-carboxylate + H2O <=> 2 CO2 + 2 Ammonia (R00005, EC 3.5.1.54). Catalysed by allophanate hydrolase: BRPE67_CCDS02930.
- D-Mannonate <=> 2-Dehydro-3-deoxy-D-gluconate. D-Mannonate <=> 2-Dehydro-3-deoxy-D-gluconate + H2O (R05606, EC 4.2.1.8). Catalysed by mannonate dehydratase: BRPE67_DCDS02440.
- Ferulate <=> Feruloyl-CoA. Ferulate + CoA + ATP <=> Feruloyl-CoA + Products of ATP breakdown (R05744, EC 6.2.1.34). Catalysed by trans-feruloyl-CoA synthase: BRPE67_DCDS01670.
- N-Cyclohexylformamide <=> Cyclohexyl isocyanide. N-Cyclohexylformamide <=> Cyclohexyl isocyanide + H2O (R05771, EC 4.2.1.103). Catalysed by cyclohexyl-isocyanide hydratase: pfpI (BRPE67_BCDS06360).
- (4S,7R)-4-Isopropenyl-7-methyl-2-oxo-oxepanone <=> (3S)-6-Hydroxy-3-isopropenyl-heptanoate. (4S,7R)-4-Isopropenyl-7-methyl-2-oxo-oxepanone + H2O <=> (3S)-6-Hydroxy-3-isopropenyl-heptanoate (R06392, EC 3.1.1.83). Catalysed by epsilon-lactone hydrolase: BRPE67_ACDS02710, BRPE67_CCDS00350.
- 2,5-Dichloro-carboxymethylenebut-2-en-4-olide <=> 2,5-Dichloro-4-oxohex-2-enedioate. 2,5-Dichloro-carboxymethylenebut-2-en-4-olide + H2O <=> 2,5-Dichloro-4-oxohex-2-enedioate (R06835, EC 3.1.1.45). Catalysed by carboxymethylenebutenolidase: BRPE67_ACDS21040, BRPE67_ACDS27940, BRPE67_BCDS14970, BRPE67_DCDS13400.
- 2,5-Dichloro-4-oxohex-2-enedioate <=> 2-Chloro-3-oxoadipate. 2,5-Dichloro-4-oxohex-2-enedioate + 2 NADH + 2 H+ <=> 2-Chloro-3-oxoadipate + Hydrochloric acid + 2 NAD+ (R06848, EC 1.3.1.32). Catalysed by maleylacetate reductase: BRPE67_CCDS00230, BRPE67_CCDS06500, BRPE67_DCDS07490, BRPE67_ECDS03110.
- 4-Hydroxyphenacyl alcohol <=> 4-Hydroxybenzoate. 4-Hydroxyphenacyl alcohol + Oxygen <=> 4-Hydroxybenzoate + Formate (R01305, EC 1.13.11.41). Catalysed by 2,4'-dihydroxyacetophenone dioxygenase: BRPE67_BCDS14210, BRPE67_DCDS10560, BRPE67_DCDS12620.
- 1-Hydroxymethylnaphthalene <=> 1-Naphthaldehyde. 1-Hydroxymethylnaphthalene + NAD+ <=> 1-Naphthaldehyde + NADH + H+ (R06917, EC 1.1.1.1). Catalysed by S-(hydroxymethyl)glutathione dehydrogenase / alcohol dehydrogenase: BRPE67_ACDS04890, BRPE67_CCDS12420, BRPE67_CCDS12690; alcohol dehydrogenase, propanol-preferring: BRPE67_BCDS09110.
- (2-Naphthyl)methanol <=> 2-Naphthaldehyde. (2-Naphthyl)methanol + NAD+ <=> 2-Naphthaldehyde + NADH + H+ (R06927, EC 1.1.1.1). Catalysed by S-(hydroxymethyl)glutathione dehydrogenase / alcohol dehydrogenase: BRPE67_ACDS04890, BRPE67_CCDS12420, BRPE67_CCDS12690; alcohol dehydrogenase, propanol-preferring: BRPE67_BCDS09110.
- Phenylacetonitrile <=> 2-Phenylacetamide. Phenylacetonitrile + H2O <=> 2-Phenylacetamide (R07854, EC 4.2.1.84). Catalysed by nitrile hydratase subunit alpha: BRPE67_BCDS12670; nitrile hydratase subunit beta: BRPE67_BCDS12660.
- 2-Phenylacetamide <=> Phenylacetic acid. 2-Phenylacetamide + H2O <=> Phenylacetic acid + Ammonia (R02540, EC 3.5.1.4). Catalysed by amidase: BRPE67_ACDS14270, BRPE67_BCDS08180, BRPE67_CCDS02410, BRPE67_CCDS11460, BRPE67_CCDS12620, BRPE67_DCDS02550, BRPE67_DCDS07090, BRPE67_DCDS07130, BRPE67_DCDS09920.
- Phenylacetonitrile <=> Phenylacetic acid. Phenylacetonitrile + 2 H2O <=> Phenylacetic acid + Ammonia (R07855, EC 3.5.5.1). Catalysed by nitrilase: BRPE67_BCDS03320, BRPE67_BCDS04360.
- (S)-Mandelate <=> alpha-Oxo-benzeneacetic acid. (S)-Mandelate + FMN <=> alpha-Oxo-benzeneacetic acid + Reduced FMN (R07664, EC 1.1.99.31). Catalysed by (S)-mandelate dehydrogenase: mdlB.
- alpha-Oxo-benzeneacetic acid <=> Benzaldehyde. alpha-Oxo-benzeneacetic acid <=> Benzaldehyde + CO2 (R01764, EC 4.1.1.7). Catalysed by benzoylformate decarboxylase: BRPE67_DCDS04010.
- Bromoxynil <=> 3,5-Dibromo-4-hydroxybenzamide. Bromoxynil + H2O <=> 3,5-Dibromo-4-hydroxybenzamide (R07780, EC 4.2.1.84). Catalysed by nitrile hydratase subunit alpha: BRPE67_BCDS12670; nitrile hydratase subunit beta: BRPE67_BCDS12660.
- Benzonitrile <=> Benzoate. Benzonitrile + 2 H2O <=> Benzoate + Ammonia (R05591, EC 3.5.5.1). Catalysed by nitrilase: BRPE67_BCDS03320, BRPE67_BCDS04360.
- Benzonitrile <=> Benzamide. Benzonitrile + H2O <=> Benzamide (R05596, EC 4.2.1.84). Catalysed by nitrile hydratase subunit alpha: BRPE67_BCDS12670; nitrile hydratase subunit beta: BRPE67_BCDS12660.
- Benzamide <=> Benzoate. Benzamide + H2O <=> Benzoate + Ammonia (R05590, EC 3.5.1.4). Catalysed by amidase: BRPE67_ACDS14270, BRPE67_BCDS08180, BRPE67_CCDS02410, BRPE67_CCDS11460, BRPE67_CCDS12620, BRPE67_DCDS02550, BRPE67_DCDS07090, BRPE67_DCDS07130, BRPE67_DCDS09920.
- Trinitrotoluene <=> 4-Hydroxylamino-2,6-dinitrotoluene. Trinitrotoluene + 2 NADPH + 2 H+ <=> 4-Hydroxylamino-2,6-dinitrotoluene + 2 NADP+ + H2O (R08014, EC 1.-.-.-). Catalysed by N-ethylmaleimide reductase: BRPE67_ACDS13380, BRPE67_ACDS27700, BRPE67_CCDS12680, BRPE67_FCDS01920.
- Trinitrotoluene <=> 4-Hydroxylamino-2,6-dinitrotoluene. Trinitrotoluene + 2 NADH + 2 H+ <=> 4-Hydroxylamino-2,6-dinitrotoluene + 2 NAD+ + H2O (R08017, EC 1.-.-.-). Catalysed by N-ethylmaleimide reductase: BRPE67_ACDS13380, BRPE67_ACDS27700, BRPE67_CCDS12680, BRPE67_FCDS01920.
- Trinitrotoluene <=> 2-Hydroxylamino-4,6-dinitrotoluene. Trinitrotoluene + 2 NADH + 2 H+ <=> 2-Hydroxylamino-4,6-dinitrotoluene + 2 NAD+ + H2O (R08042, EC 1.-.-.-). Catalysed by N-ethylmaleimide reductase: BRPE67_ACDS13380, BRPE67_ACDS27700, BRPE67_CCDS12680, BRPE67_FCDS01920.
- 2-Fluorobenzoate <=> 2-Fluorocyclohexadiene-cis,cis-1,2-diol-1-carboxylate. 2-Fluorobenzoate + NADH + H+ + Oxygen <=> 2-Fluorocyclohexadiene-cis,cis-1,2-diol-1-carboxylate + NAD+ (R08100, EC 1.14.12.10). Catalysed by benzoate/toluate 1,2-dioxygenase subunit alpha: BRPE67_DCDS03900; benzoate/toluate 1,2-dioxygenase subunit beta: BRPE67_DCDS03910; benzoate/toluate 1,2-dioxygenase reductase component: BRPE67_DCDS03920.
- 2-Fluorobenzoate <=> 6-Fluorocyclohexadiene-cis,cis-1,2-diol-1-carboxylate. 2-Fluorobenzoate + NADH + H+ + Oxygen <=> 6-Fluorocyclohexadiene-cis,cis-1,2-diol-1-carboxylate + NAD+ (R08101, EC 1.14.12.10). Catalysed by benzoate/toluate 1,2-dioxygenase subunit alpha: BRPE67_DCDS03900; benzoate/toluate 1,2-dioxygenase subunit beta: BRPE67_DCDS03910; benzoate/toluate 1,2-dioxygenase reductase component: BRPE67_DCDS03920.
- 3-Fluorocatechol <=> 2-Fluoro-cis,cis-muconate. 3-Fluorocatechol + Oxygen <=> 2-Fluoro-cis,cis-muconate (R08114, EC 1.13.11.1). Catalysed by catechol 1,2-dioxygenase: BRPE67_ACDS14130, BRPE67_CCDS12560, BRPE67_DCDS03890.
- 5-Fluoromuconolactone <=> 2-Maleylacetate. 5-Fluoromuconolactone + H2O <=> 2-Maleylacetate + Hydrofluoric acid (R08120, EC 3.1.1.45). Catalysed by carboxymethylenebutenolidase: BRPE67_ACDS21040, BRPE67_ACDS27940, BRPE67_BCDS14970, BRPE67_DCDS13400.
- 4-Fluorocatechol <=> 3-Fluoro-cis,cis-muconate. 4-Fluorocatechol + Oxygen <=> 3-Fluoro-cis,cis-muconate (R08115, EC 1.13.11.1). Catalysed by catechol 1,2-dioxygenase: BRPE67_ACDS14130, BRPE67_CCDS12560, BRPE67_DCDS03890.
- 3-Fluoro-cis,cis-muconate <=> 4-Fluoromuconolactone (R08116, EC 5.5.1.1). Catalysed by muconate cycloisomerase: BRPE67_ACDS14150, BRPE67_DCDS03870.
- 4-Fluoromuconolactone <=> 2-Maleylacetate. 4-Fluoromuconolactone + H2O <=> 2-Maleylacetate + Hydrofluoric acid (R08121, EC 3.1.1.45). Catalysed by carboxymethylenebutenolidase: BRPE67_ACDS21040, BRPE67_ACDS27940, BRPE67_BCDS14970, BRPE67_DCDS13400.
- 3-Fluorobenzoate <=> 3-Fluorocyclohexadiene-cis,cis-1,2-diol-1-carboxylate. 3-Fluorobenzoate + NADH + Oxygen + H+ <=> 3-Fluorocyclohexadiene-cis,cis-1,2-diol-1-carboxylate + NAD+ (R08108, EC 1.14.12.10). Catalysed by benzoate/toluate 1,2-dioxygenase subunit alpha: BRPE67_DCDS03900; benzoate/toluate 1,2-dioxygenase subunit beta: BRPE67_DCDS03910; benzoate/toluate 1,2-dioxygenase reductase component: BRPE67_DCDS03920.
- 3-Fluorocyclohexadiene-cis,cis-1,2-diol-1-carboxylate <=> 3-Fluorocatechol. 3-Fluorocyclohexadiene-cis,cis-1,2-diol-1-carboxylate + NAD+ <=> 3-Fluorocatechol + NADH + CO2 + H+ (R08111, EC 1.3.1.25). Catalysed by dihydroxycyclohexadiene carboxylate dehydrogenase: BRPE67_DCDS03930.
- 3-Fluorobenzoate <=> 5-Fluorocyclohexadiene-cis,cis-1,2-diol-1-carboxylate. 3-Fluorobenzoate + NADH + H+ + Oxygen <=> 5-Fluorocyclohexadiene-cis,cis-1,2-diol-1-carboxylate + NAD+ (R08109, EC 1.14.12.10). Catalysed by benzoate/toluate 1,2-dioxygenase subunit alpha: BRPE67_DCDS03900; benzoate/toluate 1,2-dioxygenase subunit beta: BRPE67_DCDS03910; benzoate/toluate 1,2-dioxygenase reductase component: BRPE67_DCDS03920.
- 5-Fluorocyclohexadiene-cis,cis-1,2-diol-1-carboxylate <=> 4-Fluorocatechol. 5-Fluorocyclohexadiene-cis,cis-1,2-diol-1-carboxylate + NAD+ <=> 4-Fluorocatechol + NADH + CO2 + H+ (R08112, EC 1.3.1.25). Catalysed by dihydroxycyclohexadiene carboxylate dehydrogenase: BRPE67_DCDS03930.
- 4-Fluorobenzoate <=> 4-Fluorocyclohexadiene-cis,cis-1,2-diol-1-carboxylate. 4-Fluorobenzoate + NADH + H+ + Oxygen <=> 4-Fluorocyclohexadiene-cis,cis-1,2-diol-1-carboxylate + NAD+ (R08110, EC 1.14.12.10). Catalysed by benzoate/toluate 1,2-dioxygenase subunit alpha: BRPE67_DCDS03900; benzoate/toluate 1,2-dioxygenase subunit beta: BRPE67_DCDS03910; benzoate/toluate 1,2-dioxygenase reductase component: BRPE67_DCDS03920.
- 4-Fluorocyclohexadiene-cis,cis-1,2-diol-1-carboxylate <=> 4-Fluorocatechol. 4-Fluorocyclohexadiene-cis,cis-1,2-diol-1-carboxylate + NAD+ <=> 4-Fluorocatechol + NADH + CO2 + H+ (R08113, EC 1.3.1.25). Catalysed by dihydroxycyclohexadiene carboxylate dehydrogenase: BRPE67_DCDS03930.
- L-Fucose <=> L-Fucono-1,5-lactone. L-Fucose + NAD+ <=> L-Fucono-1,5-lactone + NADH + H+ (R08926, EC 1.1.1.122). Catalysed by D-threo-aldose 1-dehydrogenase: BRPE67_BCDS16800, BRPE67_CCDS13520.
- L-Fucono-1,5-lactone <=> L-Fuconate. L-Fucono-1,5-lactone + H2O <=> L-Fuconate (R10689, EC 3.1.1.120). Catalysed by L-fucono-1,5-lactonase: BRPE67_BCDS16790.
- L-Fuconate <=> 2-Dehydro-3-deoxy-L-fuconate. L-Fuconate <=> 2-Dehydro-3-deoxy-L-fuconate + H2O (R03688, EC 4.2.1.68). Catalysed by L-fuconate dehydratase: BRPE67_BCDS05930.
- 2-Dehydro-3-deoxy-L-fuconate <=> 2,4-Diketo-3-deoxy-L-fuconate. 2-Dehydro-3-deoxy-L-fuconate + NAD+ <=> 2,4-Diketo-3-deoxy-L-fuconate + NADH + H+ (R10690, EC 1.1.1.434). Catalysed by 2-dehydro-3-deoxy-L-fuconate 4-dehydrogenase: BRPE67_BCDS16780.
- Tetrachlorocatechol <=> Tetrachloro-cis,cis-muconate. Tetrachlorocatechol + Oxygen <=> Tetrachloro-cis,cis-muconate (R09134, EC 1.13.11.1). Catalysed by catechol 1,2-dioxygenase: BRPE67_ACDS14130, BRPE67_CCDS12560, BRPE67_DCDS03890.
- 2,3,5-Trichlorodienelactone <=> 2,3,5-Trichloromaleylacetate. 2,3,5-Trichlorodienelactone + H2O <=> 2,3,5-Trichloromaleylacetate (R09136, EC 3.1.1.45). Catalysed by carboxymethylenebutenolidase: BRPE67_ACDS21040, BRPE67_ACDS27940, BRPE67_BCDS14970, BRPE67_DCDS13400.
- 2,3,5-Trichloromaleylacetate <=> 2,4-Dichloro-3-oxoadipate. 2,3,5-Trichloromaleylacetate + 2 NADH + 2 H+ <=> 2,4-Dichloro-3-oxoadipate + 2 NAD+ + Hydrochloric acid (R09137, EC 1.3.1.32). Catalysed by maleylacetate reductase: BRPE67_CCDS00230, BRPE67_CCDS06500, BRPE67_DCDS07490, BRPE67_ECDS03110.
- 2,3,5-Trichloromaleylacetate <=> 2,4-Dichloro-3-oxoadipate. 2,3,5-Trichloromaleylacetate + 2 NADPH + 2 H+ <=> 2,4-Dichloro-3-oxoadipate + 2 NADP+ + Hydrochloric acid (R09138, EC 1.3.1.32). Catalysed by maleylacetate reductase: BRPE67_CCDS00230, BRPE67_CCDS06500, BRPE67_DCDS07490, BRPE67_ECDS03110.
- 3-Chloro-2-methyldienelactone <=> 3-Chloro-2-methylmaleylacetate. 3-Chloro-2-methyldienelactone + H2O <=> 3-Chloro-2-methylmaleylacetate (R09220, EC 3.1.1.45). Catalysed by carboxymethylenebutenolidase: BRPE67_ACDS21040, BRPE67_ACDS27940, BRPE67_BCDS14970, BRPE67_DCDS13400.
- 2-Chloro-5-methyl-cis-dienelactone <=> 2-Chloro-5-methylmaleylacetate. 2-Chloro-5-methyl-cis-dienelactone + H2O <=> 2-Chloro-5-methylmaleylacetate (R09222, EC 3.1.1.45). Catalysed by carboxymethylenebutenolidase: BRPE67_ACDS21040, BRPE67_ACDS27940, BRPE67_BCDS14970, BRPE67_DCDS13400.
- 2-Chloro-5-methylmaleylacetate <=> 5-Methylmaleylacetate. 2-Chloro-5-methylmaleylacetate + NADH + H+ <=> 5-Methylmaleylacetate + NAD+ + Hydrochloric acid (R09223, EC 1.3.1.32). Catalysed by maleylacetate reductase: BRPE67_CCDS00230, BRPE67_CCDS06500, BRPE67_DCDS07490, BRPE67_ECDS03110.
- 5-Methylmaleylacetate <=> 2-Methyl-3-oxoadipate. 5-Methylmaleylacetate + NADH + H+ <=> 2-Methyl-3-oxoadipate + NAD+ (R09224, EC 1.3.1.32). Catalysed by maleylacetate reductase: BRPE67_CCDS00230, BRPE67_CCDS06500, BRPE67_DCDS07490, BRPE67_ECDS03110.
- Gallate <=> (1E)-4-Oxobut-1-ene-1,2,4-tricarboxylate. Gallate + Oxygen <=> (1E)-4-Oxobut-1-ene-1,2,4-tricarboxylate (R09565, EC 1.13.11.57). Catalysed by gallate dioxygenase: BRPE67_DCDS11760.
- 5,5'-Dehydrodivanillate <=> 2,2',3-Trihydroxy-3'-methoxy-5,5'-dicarboxybiphenyl. 5,5'-Dehydrodivanillate + Oxygen + NADPH + H+ <=> 2,2',3-Trihydroxy-3'-methoxy-5,5'-dicarboxybiphenyl + NADP+ + H2O + Formaldehyde (R09275). Catalysed by 5,5'-dehydrodivanillate O-demethylase oxygenase subunit: BRPE67_DCDS10070, BRPE67_DCDS10290.
- Ethanol <=> Acetaldehyde. Ethanol + Ubiquinone <=> Acetaldehyde + Ubiquinol (R09479, EC 1.1.5.5). Catalysed by alcohol dehydrogenase (quinone), cytochrome c subunit: BRPE67_DCDS09960.
- Methanesulfonic acid <=> Sulfite. Methanesulfonic acid + NADH + H+ + Oxygen <=> Formaldehyde + NAD+ + Sulfite + H2O (R09513, EC 1.14.13.111). Catalysed by toluene monooxygenase system ferredoxin subunit: BRPE67_FCDS01820; toluene monooxygenase electron transfer component: BRPE67_DCDS10130, BRPE67_FCDS01810; methanesulfonate monooxygenase subunit alpha: BRPE67_FCDS01790; methanesulfonate monooxygenase subunit beta: BRPE67_FCDS01800.
- 1D-chiro-Inositol <=> 1-Keto-D-chiro-inositol. 1D-chiro-Inositol + NAD+ <=> 1-Keto-D-chiro-inositol + NADH + H+ (R09951, EC 1.1.1.369). Catalysed by myo-inositol 2-dehydrogenase / D-chiro-inositol 1-dehydrogenase: BRPE67_ACDS18740, BRPE67_ACDS18750.
- Methanesulfonic acid <=> Sulfite. Methanesulfonic acid + Reduced FMN + Oxygen <=> FMN + Sulfite + H2O + Formaldehyde (R10206, EC 1.14.14.34, 1.14.14.5). Catalysed by FMN reductase: BRPE67_CCDS01510, BRPE67_DCDS06570, BRPE67_ECDS04000; alkanesulfonate monooxygenase: BRPE67_BCDS04490, ssuD (BRPE67_DCDS03720), BRPE67_DCDS06480.
- Furfural <=> 2-Furoate. Furfural + H2O + Oxygen <=> 2-Furoate + Hydrogen peroxide (R10212). Catalysed by 5-(hydroxymethyl)furfural/furfural oxidase: BRPE67_CCDS02070.
- L-Rhamnose <=> L-Rhamnono-1,4-lactone. L-Rhamnose + NADP+ <=> L-Rhamnono-1,4-lactone + NADPH + H+ (R10788, EC 1.1.1.377, 1.1.1.378). Catalysed by L-rhamnose 1-dehydrogenase: BRPE67_BCDS10610.
- 5-Hydroxymethyl-2-furaldehyde <=> 2,5-Furandicarboxylate. 5-Hydroxymethyl-2-furaldehyde + 3 Oxygen + 2 H2O <=> 2,5-Furandicarboxylate + 3 Hydrogen peroxide (R10858, EC 1.1.3.47). Catalysed by 5-(hydroxymethyl)furfural/furfural oxidase: BRPE67_CCDS02070.
- L-Rhamnose <=> L-Rhamnono-1,4-lactone. L-Rhamnose + NAD+ <=> L-Rhamnono-1,4-lactone + NADH + H+ (R10995, EC 1.1.1.378). Catalysed by L-rhamnose 1-dehydrogenase: BRPE67_BCDS10610.
- 2,4-Dimethylphenol <=> 4-Hydroxy-3-methylbenzaldehyde. 2,4-Dimethylphenol + 4 Oxidized azurin + H2O <=> 4-Hydroxy-3-methylbenzaldehyde + 4 Reduced azurin + 4 H+ (R11194, EC 1.17.9.1). Catalysed by 4-cresol dehydrogenase (hydroxylating) flavoprotein subunit: pchF.
- Oxamate <=> Ammonia + Oxalate. Oxamate + H2O <=> Oxalate + Ammonia (R11617, EC 3.5.1.126). Catalysed by oxamate amidohydrolase: BRPE67_CCDS08140, BRPE67_CCDS11560.
- 3,24-Dioxocholest-4-en-26-oyl-CoA <=> 3-Oxochol-4-en-24-oyl-CoA. 3,24-Dioxocholest-4-en-26-oyl-CoA + CoA <=> 3-Oxochol-4-en-24-oyl-CoA + Propanoyl-CoA (R13467, EC 2.3.1.16). Catalysed by acetyl-CoA acyltransferase: BRPE67_ACDS02990.
- 3,22-Dioxochol-4-en-24-oyl-CoA <=> 3-Oxopregnene-20-carboxyl-CoA. 3,22-Dioxochol-4-en-24-oyl-CoA + CoA <=> 3-Oxopregnene-20-carboxyl-CoA + Acetyl-CoA (R13471, EC 2.3.1.16). Catalysed by acetyl-CoA acyltransferase: BRPE67_ACDS02990.
- 3-[(3aS,4S,5R,7aS)-5-Hydroxy-7a-methyl-1-oxooctahydro-1H-inden-4-yl]-3-oxopropanoyl-CoA <=> (3aS,4S,5R,7aS)-5-Hydroxy-7a-methyl-1-oxooctahydro-1H-indene-4-carboxyl-CoA + Acetyl-CoA. 3-[(3aS,4S,5R,7aS)-5-Hydroxy-7a-methyl-1-oxooctahydro-1H-inden-4-yl]-3-oxopropanoyl-CoA + CoA <=> (3aS,4S,5R,7aS)-5-Hydroxy-7a-methyl-1-oxooctahydro-1H-indene-4-carboxyl-CoA + Acetyl-CoA (R13479, EC 2.3.1.16). Catalysed by acetyl-CoA acyltransferase: BRPE67_ACDS02990.
- 9-Carboxy-6-methyl-3,7-dioxononanoyl-CoA <=> 7-Carboxy-4-methyl-5-oxoheptanoyl-CoA. 9-Carboxy-6-methyl-3,7-dioxononanoyl-CoA + CoA <=> 7-Carboxy-4-methyl-5-oxoheptanoyl-CoA + Acetyl-CoA (R13483, EC 2.3.1.16). Catalysed by acetyl-CoA acyltransferase: BRPE67_ACDS02990.
- Guanidine <=> Carboxyguanidine. ATP + Guanidine + HCO3- <=> ADP + Orthophosphate + Carboxyguanidine (R13626, EC 6.3.4.26). Catalysed by urea/guanidine carboxylase: BRPE67_CCDS02940.

[Other genes on the map]
- rbsD_fucU (BRPE67_BCDS07070): RbsD or FucU transport [K02431; EC 5.1.3.29]
- rbsD (BRPE67_CCDS14400): RbsD or FucU transport [K02431; EC 5.1.3.29]
- BRPE67_ACDS16970: ferredoxin, 2Fe-2S type, ISC system [K04755]
- BRPE67_DCDS01250: ferredoxin [K04755]
- BRPE67_DCDS04990: ferredoxin [K04755]
- BRPE67_CCDS09180: putative uncharacterized protein [K16256]
- BRPE67_CCDS09190: von willebrand factor [K16257]
- mxaL (BRPE67_CCDS09200): putative MxaL-like protein [K16258]
- mxaL (BRPE67_CCDS09210): putative MxaL-like protein [K16259]

The pathway described above: Microbial metabolism in diverse environments - Caballeronia cordobensis
KEGG pathway bue01120

[Modules complete in this genome]
- Pentose phosphate pathway (Pentose phosphate cycle) (M00004)
- Pentose phosphate pathway, oxidative phase, glucose-6P => ribulose-5P (M00006)
- Pentose phosphate pathway, non-oxidative phase, fructose-6P => ribose-5P (M00007)
- Entner-Doudoroff pathway, glucose-6P => glyceraldehyde-3P + pyruvate (M00008)
- Benzene degradation, benzene => catechol (M00548)
- Dissimilatory nitrate reduction, nitrate => ammonia (M00530)
- Benzoate degradation, benzoate => catechol / methylbenzoate => methylcatechol (M00551)
- Catechol ortho-cleavage, catechol => 3-oxoadipate (M00568)
- Phosphate acetyltransferase-acetate kinase pathway, acetyl-CoA => acetate (M00579)
- CAM (Crassulacean acid metabolism), dark (M00168)
- Phthalate degradation, phthalate => protocatechuate (M00623)
- Reductive pentose phosphate cycle (Calvin cycle) (M00165)
- Ectoine degradation, ectoine => aspartate (M00919)
- Methylcitrate cycle (M00982)

[Related pathways]
- Glycolysis / Gluconeogenesis; Citrate cycle (TCA cycle); Pentose phosphate pathway; Fructose and mannose metabolism; Ascorbate and aldarate metabolism; Purine metabolism; Glycine, serine and threonine metabolism; Lysine biosynthesis; Lysine degradation; Tyrosine metabolism; Phenylalanine metabolism; Chlorocyclohexane and chlorobenzene degradation; Benzoate degradation; Fluorobenzoate degradation; Furfural degradation; Phosphonate and phosphinate metabolism; Inositol phosphate metabolism; Pyruvate metabolism; Dioxin degradation; Xylene degradation; Toluene degradation; Polycyclic aromatic hydrocarbon degradation; Chloroalkane and chloroalkene degradation; Naphthalene degradation; Aminobenzoate degradation; Glyoxylate and dicarboxylate metabolism; Nitrotoluene degradation; Styrene degradation; Methane metabolism; Carbon fixation by Calvin cycle; Other carbon fixation pathways; Vitamin B6 metabolism; Nicotinate and nicotinamide metabolism; Atrazine degradation; Limonene degradation; Pinene, camphor and geraniol degradation; Nitrogen metabolism; Sulfur metabolism; Caprolactam degradation
